SRR22360839_bin.3 (ParkinsonLab/Chicken_microbiome): sulfolactate degradation III
Organism: an organism or community that the file does not name
7 reactions and 1 gene.

- 2-Oxoglutarate + L-Aspartate <-> L-Glutamate + Oxaloacetate in the cytosol. L-Aspartate:2-oxoglutarate aminotransferase (EC 2.6.1.1), encoded by k141_124059_1095_19.
- 2-Oxoglutarate + L-Phenylalanine <-> L-Glutamate + Phenylpyruvate in the cytosol. L-Phenylalanine:2-oxoglutarate aminotransferase (EC 2.6.1.1, 2.6.1.57, 2.6.1.27), encoded by k141_124059_1095_19.
- 2-Oxoglutarate + L-Tyrosine <-> L-Glutamate + p-hydroxyphenylpyruvate in the cytosol. L-Tyrosine:2-oxoglutarate aminotransferase (EC 2.6.1.1), encoded by k141_124059_1095_19.
- 2-Oxoglutarate + L-Cysteine <-> L-Glutamate + Mercaptopyruvate in the cytosol. L-Cysteine:2-oxoglutarate aminotransferase (EC 2.6.1.1), encoded by k141_124059_1095_19.
- 2-Oxoglutarate + L-Cysteate <-> L-Glutamate + 3-Sulfopyruvate in the cytosol. L-Cysteate:2-oxoglutarate aminotransferase (EC 2.6.1.1), encoded by k141_124059_1095_19.
- 2-Oxoglutarate + 3-Sulfinoalanine <-> L-Glutamate + 3-Sulfinopyruvate in the cytosol. 3-Sulfino-L-alanine:2-oxoglutarate aminotransferase (EC 2.6.1.1), encoded by k141_124059_1095_19.
- 2-Oxoglutarate + (2S,4R)-2-amino-4-hydroxypentanedioate <-> L-Glutamate + (2R)-2-hydroxy-4-oxopentanedioate in the cytosol. L-erythro-4-Hydroxyglutamate:2-oxoglutarate aminotransferase (EC 2.6.1.1), encoded by k141_124059_1095_19.